One subsystem of Path2Models BMID000000140471, a genome-scale metabolic model of Cyanothece sp. (strain PCC 7822): 35 reactions and 61 genes.
The model assigns no subsystems; reactions are grouped by the KEGG pathway of their KEGG reaction, so a group may be only a fragment of its pathway. Arrows are two-way because the pipeline did not curate directions.

reaction | equation | compartment | EC | gene rule | PMID
GDP-L-fucose:NADP+ 4-oxidoreductase (3,5-epimerizing) | H(+) + GDP-4-dehydro-6-deoxy-alpha-D-mannose(2-) + NADPH ⇌ GDP-beta-L-fucose(2-) + NADP(+) | intracellular | 1.1.1.271 | Cyan7822_4312 | -
UDP-N-acetylmuramate:NADP+ oxidoreductase | H(+) + UDP-N-acetyl-3-O-(1-carboxylatovinyl)-alpha-D-glucosamine + NADPH ⇌ NADP(+) + UDP-N-acetyl-alpha-D-muramate | intracellular | 1.1.1.158 | Cyan7822_4636 or MetaCyc_GJAC_4685_MONOMER | -
UDP-N-acetylmuramate:NADP+ oxidoreductase | H(+) + NADH(2-) + UDP-N-acetyl-3-O-(1-carboxylatovinyl)-alpha-D-glucosamine ⇌ UDP-N-acetyl-alpha-D-muramate + NAD(+) | intracellular | 1.1.1.158 | Cyan7822_4636 | -
UDP-glucose:NAD+ 6-oxidoreductase | H2O + UDP-D-glucose(2-) + 2 NAD(+) ⇌ 3 H(+) + 2 NADH(2-) + UDP-alpha-D-glucuronate(3-) | intracellular | 1.1.1.22 | Cyan7822_5295 or MetaCyc_GJAC_5349_MONOMER | -
GDP-mannose 4,6-hydro-lyase (GDP-4-dehydro-6-deoxy-D-mannose-forming) | H2O + GDP-4-dehydro-6-deoxy-alpha-D-mannose(2-) ⇌ GDP-alpha-D-mannose | intracellular | 4.2.1.47 | Cyan7822_1396 or Cyan7822_4311 or MetaCyc_GJAC_4359_MONOMER or MetaCyc_GJAC_5407_MONOMER | -
GTP:alpha-D-mannose-1-phosphate guanylyltransferase | H(+) + GTP + alpha-D-mannose 1-phosphate(2-) ⇌ diphosphate(3-) + GDP-alpha-D-mannose | intracellular | 2.7.7.13 | Cyan7822_1602 or Cyan7822_3963 or Cyan7822_4338 or MetaCyc_GJAC_4004_MONOMER | -
GDP:D-mannose-1-phosphate guanylyltransferase | H(+) + GDP-alpha-D-mannose + phosphate ⇌ H(+) + GDP(2-) + alpha-D-mannose 1-phosphate(2-) | intracellular | 2.7.7.22 | Cyan7822_1602 or Cyan7822_3963 or Cyan7822_4338 | -
D-mannose 6-phosphate 1,6-phosphomutase | alpha-D-mannose 1-phosphate(2-) ⇌ D-mannopyranose 6-phosphate(2-) | intracellular | 5.4.2.8 | Cyan7822_1602 or MetaCyc_GJAC_3098_MONOMER | -
D-mannose-6-phosphate aldose-ketose-isomerase | beta-D-fructofuranose 6-phosphate(2-) ⇌ D-mannopyranose 6-phosphate(2-) | intracellular | 5.3.1.8 | Cyan7822_2132 or Cyan7822_4012 or MetaCyc_GJAC_2160_MONOMER or MetaCyc_GJAC_4053_MONOMER | -
UTP:alpha-D-glucose-1-phosphate uridylyltransferase | H(+) + diphosphate(3-) + UDP-D-glucose(2-) ⇌ H(+) + UTP (3-) + alpha-D-glucose 1-phosphate(2-) | intracellular | 2.7.7.9 | Cyan7822_1062 or MetaCyc_GJAC_1078_MONOMER | -
alpha-D-Glucose 1-phosphate 1,6-phosphomutase | alpha-D-glucose 6-phosphate(2-) ⇌ alpha-D-glucose 1-phosphate(2-) | intracellular | 5.4.2.10, 5.4.2.2, 5.4.2.5, 5.4.2.6, 5.4.2.8 | Cyan7822_2491 or MetaCyc_GJAC_5729_MONOMER or MetaCyc_GJAC_2520_MONOMER or MetaCyc_GJAC_3565_MONOMER | -
UDP-glucose:alpha-D-galactose-1-phosphate uridylyltransferase | alpha-D-galactose 1-phosphate(2-) + UDP-D-glucose(2-) ⇌ alpha-D-glucose 1-phosphate(2-) + UDP-alpha-D-galactose | intracellular | 2.7.7.12 | Cyan7822_2932 or Cyan7822_5876 or MetaCyc_GJAC_5935_MONOMER or MetaCyc_GJAC_2968_MONOMER | -
ATP:alpha-D-glucose-1-phosphate adenylyltransferase | H(+) + ATP + alpha-D-glucose 1-phosphate(2-) ⇌ diphosphate(3-) + ADP-D-glucose | intracellular | 2.7.7.27 | Cyan7822_2049 or MetaCyc_GJAC_2076_MONOMER | -
UTP:N-acetyl-alpha-D-glucosamine-1-phosphate uridylyltransferase | H(+) + diphosphate(3-) + UDP-N-acetyl-alpha-D-glucosamine(2-) ⇌ H(+) + UTP (3-) + N-acetyl-alpha-D-glucosamine 1-phosphate(2-) | intracellular | 2.7.7.23 | Cyan7822_3984 or MetaCyc_GJAC_4025_MONOMER | -
Acetyl-CoA:D-glucosamine-1-phosphate N-acetyltransferase | H(+) + CoA + N-acetyl-alpha-D-glucosamine 1-phosphate(2-) ⇌ acetyl-CoA(4-) + alpha-D-glucosamine 1-phosphate(1-) | intracellular | 2.3.1.157 | Cyan7822_3984 or MetaCyc_GJAC_4025_MONOMER | -
acetyl-CoA:D-glucosamine-6-phosphate N-acetyltransferase | H(+) + CoA + N-acetyl-D-glucosamine 6-phosphate ⇌ acetyl-CoA(4-) + 2-ammonio-2-deoxy-D-glucopyranose 6-phosphate(1-) | intracellular | 2.3.1.4 | Cyan7822_3130 | -
L-glutamine:D-fructose-6-phosphate isomerase (deaminating) | L-glutamine zwitterion + beta-D-fructofuranose 6-phosphate(2-) ⇌ 2-ammonio-2-deoxy-D-glucopyranose 6-phosphate(1-) + L-glutamate | intracellular | 2.6.1.16 | Cyan7822_0820 or Cyan7822_2039 or MetaCyc_GJAC_828_MONOMER | -
D-glucosamine-6-phosphate aminohydrolase (ketol isomerizing) | H2O + 2-ammonio-2-deoxy-D-glucopyranose 6-phosphate(1-) ⇌ NH4(+) + beta-D-fructofuranose 6-phosphate(2-) | intracellular | 3.5.99.6 | Cyan7822_2039 or Cyan7822_0820 or MetaCyc_GJAC_2066_MONOMER | -
alpha-D-Glucose 6-phosphate ketol-isomerase | beta-D-fructofuranose 6-phosphate(2-) ⇌ alpha-D-glucose 6-phosphate(2-) | intracellular | 5.3.1.9 | Cyan7822_4412 | -
ATP:alpha-D-glucose 6-phosphotransferase | H(+) + alpha-D-glucose 6-phosphate(2-) + ADP ⇌ ATP + alpha-D-glucose | intracellular | 2.7.1.1, 2.7.1.2 | Cyan7822_1498 or Cyan7822_5605 | -
Polyphosphate:D-glucose 6-phosphotransferase | an oligophosphate + alpha-D-glucose ⇌ an oligophosphate + alpha-D-glucose 6-phosphate(2-) | intracellular | 2.7.1.63 | Cyan7822_1498 or Cyan7822_5605 | -
ATP:D-fructose 6-phosphotransferase | H(+) + ADP + beta-D-fructofuranose 6-phosphate(2-) ⇌ beta-D-fructofuranose + ATP | intracellular | 2.7.1.1, 2.7.1.4 | Cyan7822_2930 | -
N-Acetyl-D-glucosamine-6-phosphate amidohydrolase | H2O + N-acetyl-D-glucosamine 6-phosphate ⇌ acetate + 2-ammonio-2-deoxy-D-glucopyranose 6-phosphate(1-) | intracellular | 3.5.1.25 | Cyan7822_3130 or MetaCyc_GJAC_3168_MONOMER | -
D-Glucosamine 1-phosphate 1,6-phosphomutase | alpha-D-glucosamine 1-phosphate(1-) ⇌ 2-ammonio-2-deoxy-D-glucopyranose 6-phosphate(1-) | intracellular | 5.4.2.10, 5.4.2.2 | Cyan7822_3061 or MetaCyc_GJAC_3098_MONOMER | -
UTP:alpha-D-galactose-1-phosphate uridylyltransferase | H(+) + diphosphate(3-) + UDP-alpha-D-galactose ⇌ H(+) + UTP (3-) + alpha-D-galactose 1-phosphate(2-) | intracellular | 2.7.7.10 | Cyan7822_2932 or Cyan7822_5876 | -
ATP:D-galactose 1-phosphotransferase | H(+) + alpha-D-galactose 1-phosphate(2-) + ADP ⇌ ATP + D-galactopyranose | intracellular | 2.7.1.6 | Cyan7822_5878 | -
UDP-glucose 4-epimerase | UDP-D-glucose(2-) ⇌ UDP-alpha-D-galactose | intracellular | 5.1.3.2 | Cyan7822_3981 or Cyan7822_5725 or Cyan7822_6763 or MetaCyc_GJAC_6742_MONOMER or MetaCyc_GJAC_5838_MONOMER or MetaCyc_GJAC_4022_MONOMER | -
UDP-N-acetyl-D-glucosamine 2-epimerase | H2O + UDP-N-acetyl-alpha-D-glucosamine(2-) ⇌ H(+) + UDP + N-acetyl-alpha-D-mannosamine | intracellular | 3.2.1.-, 3.2.1.183, 5.1.3.14 | Cyan7822_0009 | -
ATP:N-acyl-D-mannosamine 6-phosphotransferase | H(+) + N-acetyl-D-mannosamine-6-phosphate + ADP ⇌ ATP + N-acetyl-alpha-D-mannosamine | intracellular | 2.7.1.59, 2.7.1.60 | MetaCyc_GJAC_5664_MONOMER | -
UDP-6-sulfo-6-deoxyglucose sulfohydrolase | H2O + UDP-alpha-D-6-sulfoquinovose ⇌ UDP-D-glucose(2-) + HSO(3)(-) | intracellular | 3.13.1.1 | Cyan7822_3819 | -
UDP-N-acetyl-D-glucosamine 2-epimerase | UDP-N-acetyl-alpha-D-glucosamine(2-) ⇌ UDP-N-acetyl-alpha-D-mannosamine | intracellular | 5.1.3.14 | Cyan7822_0009 or MetaCyc_GJAC_9_MONOMER | -
Phosphoenolpyruvate:UDP-N-acetyl-D-glucosamine 1-carboxyvinyl-transferase | UDP-N-acetyl-alpha-D-glucosamine(2-) + phosphoenolpyruvate ⇌ UDP-N-acetyl-3-O-(1-carboxylatovinyl)-alpha-D-glucosamine + phosphate | intracellular | 2.5.1.7 | Cyan7822_1094 or MetaCyc_GJAC_1110_MONOMER | -
N-Acetyl-D-glucosamine 6-phosphate 2-epimerase | N-acetyl-D-glucosamine 6-phosphate ⇌ N-acetyl-D-mannosamine-6-phosphate | intracellular | 5.1.3.9 | Cyan7822_5483 or MetaCyc_GJAC_5539_MONOMER | -
N-acetylmuramate 6-phosphate hydro-lyase (N-acetyl-D-glucosamine 6-phosphate forming) | (R)-lactate + N-acetyl-D-glucosamine 6-phosphate ⇌ N-acetyl-beta-muramate 6-phosphate + H2O | intracellular | 4.2.1.126 | Cyan7822_0343 | -
CDP-3,6-dideoxy-D-glucose 2-epimerase | CDP-3,6-dideoxy-D-mannose(2-) ⇌ CDP-3,6-dideoxy-D-glucose(2-) | intracellular | 5.1.3.10 | Cyan7822_3234 or Cyan7822_3235 | -

Genes: Cyan7822_4412, Cyan7822_2491, MetaCyc_GJAC_5729_MONOMER, MetaCyc_GJAC_2520_MONOMER, MetaCyc_GJAC_3565_MONOMER, Cyan7822_1498, Cyan7822_5605, Cyan7822_1062, MetaCyc_GJAC_1078_MONOMER, Cyan7822_5295, MetaCyc_GJAC_5349_MONOMER, Cyan7822_2930, Cyan7822_2132, Cyan7822_4012, MetaCyc_GJAC_2160_MONOMER, MetaCyc_GJAC_4053_MONOMER, Cyan7822_1602, MetaCyc_GJAC_3098_MONOMER, Cyan7822_4312, Cyan7822_1396, Cyan7822_4311, MetaCyc_GJAC_4359_MONOMER, MetaCyc_GJAC_5407_MONOMER, Cyan7822_3963, Cyan7822_4338, MetaCyc_GJAC_4004_MONOMER, Cyan7822_3981, Cyan7822_5725, Cyan7822_6763, MetaCyc_GJAC_6742_MONOMER, MetaCyc_GJAC_5838_MONOMER, MetaCyc_GJAC_4022_MONOMER, Cyan7822_2932, Cyan7822_5876, MetaCyc_GJAC_5935_MONOMER, MetaCyc_GJAC_2968_MONOMER, Cyan7822_5878, Cyan7822_0820, Cyan7822_2039, MetaCyc_GJAC_828_MONOMER, Cyan7822_2049, MetaCyc_GJAC_2076_MONOMER, Cyan7822_3984, MetaCyc_GJAC_4025_MONOMER, Cyan7822_0009, MetaCyc_GJAC_2066_MONOMER, Cyan7822_3130, MetaCyc_GJAC_3168_MONOMER, Cyan7822_3061, Cyan7822_3819, MetaCyc_GJAC_9_MONOMER, Cyan7822_1094, MetaCyc_GJAC_1110_MONOMER, Cyan7822_4636, MetaCyc_GJAC_4685_MONOMER, Cyan7822_5483, MetaCyc_GJAC_5539_MONOMER, Cyan7822_0343, Cyan7822_3234, Cyan7822_3235, MetaCyc_GJAC_5664_MONOMER

Subsystem: Amino sugar and nucleotide sugar metabolism